AGORA2 Enterococcus faecalis TX2134: Transport, extracellular (part 2 of 2)
Organism: Enterococcus faecalis TX2134
172 reactions and 196 genes.

79. Glycyl-L-phenylalanine transport via ABC system (GLYPHEabc)
   ATP [cytosol] + Glycylphenylalanine [extracellular space] + H2O [cytosol] → ADP [cytosol] + Glycylphenylalanine [cytosol] + H+ [cytosol] + phosphate [cytosol]
   Genes: 749518.3.peg.1265 or (749518.3.peg.1701 and 749518.3.peg.727) or 749518.3.peg.1783 or (749518.3.peg.2125 and 749518.3.peg.2126 and 749518.3.peg.2127 and 749518.3.peg.2129 and 749518.3.peg.2130) or (749518.3.peg.2146 and 749518.3.peg.581) or 749518.3.peg.2183 or 749518.3.peg.2401 or (749518.3.peg.2806 and 749518.3.peg.2807) or (749518.3.peg.855 and 749518.3.peg.858 and 749518.3.peg.859 and 749518.3.peg.860)

80. Glycyl-L-proline transport via ABC system (GLYPROabc)
   ATP [cytosol] + Glycylproline [extracellular space] + H2O [cytosol] → ADP [cytosol] + Glycylproline [cytosol] + H+ [cytosol] + phosphate [cytosol]
   Genes: 749518.3.peg.1265 or (749518.3.peg.1701 and 749518.3.peg.727) or 749518.3.peg.1783 or (749518.3.peg.2125 and 749518.3.peg.2126 and 749518.3.peg.2127 and 749518.3.peg.2129 and 749518.3.peg.2130) or (749518.3.peg.2146 and 749518.3.peg.581) or 749518.3.peg.2183 or 749518.3.peg.2401 or (749518.3.peg.2806 and 749518.3.peg.2807) or (749518.3.peg.855 and 749518.3.peg.858 and 749518.3.peg.859 and 749518.3.peg.860)

81. Glycyl-L-tyrosine transport via ABC system (GLYTYRabc)
   ATP [cytosol] + Glycyl-L-tyrosine [extracellular space] + H2O [cytosol] → ADP [cytosol] + Glycyl-L-tyrosine [cytosol] + H+ [cytosol] + phosphate [cytosol]
   Genes: 749518.3.peg.1265 or (749518.3.peg.1701 and 749518.3.peg.727) or 749518.3.peg.1783 or (749518.3.peg.2125 and 749518.3.peg.2126 and 749518.3.peg.2127 and 749518.3.peg.2129 and 749518.3.peg.2130) or (749518.3.peg.2146 and 749518.3.peg.581) or 749518.3.peg.2183 or 749518.3.peg.2401 or (749518.3.peg.2806 and 749518.3.peg.2807) or (749518.3.peg.855 and 749518.3.peg.858 and 749518.3.peg.859 and 749518.3.peg.860)

82. Glycine Reversible Transport via Proton Symport (GLYt2r)
   Glycine [extracellular space] + H+ [extracellular space] ⇌ Glycine [cytosol] + H+ [cytosol]
   Genes: 749518.3.208_7.peg

83. H2O Transport via Diffusion (H2Ot)
   H2O [extracellular space] ⇌ H2O [cytosol]

84. Mercury (Hg+2) ABC transporter (HG2abc)
   ATP [cytosol] + H2O [cytosol] + Hg2+ [cytosol] → ADP [cytosol] + H+ [cytosol] + Hg2+ [extracellular space] + phosphate [cytosol]
   Genes: 749518.3.peg.2309 or 749518.3.peg.2870 or 749518.3.peg.48 or 749518.3.peg.823

85. L-histidine reversible transport via proton symport (HISt2r)
   H+ [extracellular space] + L-histidine [extracellular space] ⇌ H+ [cytosol] + L-histidine [cytosol]

86. Hydroxymethylpyrimidine transport via ABC (HMPyrABC)
   4-Amino-5-hydroxymethyl-2-methylpyrimidine [extracellular space] + ATP [cytosol] + H2O [cytosol] → 4-Amino-5-hydroxymethyl-2-methylpyrimidine [cytosol] + ADP [cytosol] + H+ [cytosol] + phosphate [cytosol]
   Genes: 749518.3.2444_28.peg or 749518.3.2446_26.peg

87. Hypoxanthine Transport (HYXNt)
   Hypoxanthine [extracellular space] ⇌ Hypoxanthine [cytosol]
   Genes: 749518.3.peg.1049 or 749518.3.peg.632

88. L-isoleucine reversible transport via proton symport (ILEt2r)
   H+ [extracellular space] + L-isoleucine [extracellular space] ⇌ H+ [cytosol] + L-isoleucine [cytosol]
   Genes: 749518.3.peg.1904

89. Transport of L-Isoleucine  via Sodium Symport (ILEt4)
   L-isoleucine [extracellular space] + Sodium [extracellular space] → L-isoleucine [cytosol] + Sodium [cytosol]
   Genes: 749518.3.1904_27.peg

90. Lactulose transport via proton symport (LACTLt)
   H+ [extracellular space] + Lactulose [extracellular space] ⇌ H+ [cytosol] + Lactulose [cytosol]

91. lactose transport via ABC system (import) (LCTSabc)
   ATP [cytosol] + H2O [cytosol] + Lactose [extracellular space] → ADP [cytosol] + H+ [cytosol] + Lactose [cytosol] + phosphate [cytosol]

92. L-leucine reversible transport via proton symport (LEUt2r)
   H+ [extracellular space] + L-leucine [extracellular space] ⇌ H+ [cytosol] + L-leucine [cytosol]
   Genes: 749518.3.peg.1904

93. Transport of L-Leucine via Sodium Symport (LEUt4)
   L-leucine [extracellular space] + Sodium [extracellular space] → L-leucine [cytosol] + Sodium [cytosol]
   Genes: 749518.3.1904_27.peg

94. L-lysine reversible transport via proton symport (LYSt2r)
   H+ [extracellular space] + L-lysine [extracellular space] ⇌ H+ [cytosol] + L-lysine [cytosol]
   Genes: 749518.3.1907_25.peg or 749518.3.1908_27.peg

95. maltohexaose transport via ABC system (MALTHXabc)
   ATP [cytosol] + H2O [cytosol] + Maltohexaose [extracellular space] → ADP [cytosol] + H+ [cytosol] + Maltohexaose [cytosol] + phosphate [cytosol]
   Genes: (749518.3.peg.2661 and 749518.3.peg.2662) or (749518.3.peg.2924 and 749518.3.peg.2925 and 749518.3.peg.2926)

96. Maltotriose transport via ABC system (MALTTRabc), EC 3.6.3
   ATP [cytosol] + H2O [cytosol] + maltotriose [extracellular space] → ADP [cytosol] + H+ [cytosol] + maltotriose [cytosol] + phosphate [cytosol]
   Genes: (749518.3.peg.2661 and 749518.3.peg.2662 and 749518.3.peg.2924 and 749518.3.peg.2926) or (749518.3.peg.2924 and 749518.3.peg.2925 and 749518.3.peg.2926)

97. maltose transport via ABC system (MALTabc), EC 3.6.3.19
   ATP [cytosol] + H2O [cytosol] + Maltose [extracellular space] → ADP [cytosol] + H+ [cytosol] + Maltose [cytosol] + phosphate [cytosol]
   Genes: (749518.3.peg.2661 and 749518.3.peg.2662 and 749518.3.peg.2924 and 749518.3.peg.2926) or (749518.3.peg.2672 and 749518.3.peg.2673 and 749518.3.peg.2674) or (749518.3.peg.2924 and 749518.3.peg.2925 and 749518.3.peg.2926) or 749518.3.peg.886

98. maltose transport via PEP:Pyr PTS (MALTpts)
   Maltose [extracellular space] + Phosphoenolpyruvate [cytosol] → Maltose 6-phosphate [cytosol] + Pyruvate [cytosol]
   Genes: (749518.3.peg.1941 and 749518.3.peg.298) or (749518.3.peg.298 and 749518.3.peg.905)

99. mannose transport via ABC transporter (MANabc)
   ATP [cytosol] + H2O [cytosol] + D-Mannose [extracellular space] → ADP [cytosol] + H+ [cytosol] + D-Mannose [cytosol] + phosphate [cytosol]

100. D-mannose transport via PEP:Pyr PTS (MANpts)
   D-Mannose [extracellular space] + Phosphoenolpyruvate [cytosol] → D-Mannose 6-phosphate [cytosol] + Pyruvate [cytosol]
   Genes: (749518.3.peg.1094 and 749518.3.peg.1095 and 749518.3.peg.298) or (749518.3.peg.1254 and 749518.3.peg.298) or (749518.3.peg.1393 and 749518.3.peg.298 and 749518.3.peg.7 and 749518.3.peg.8 and 749518.3.peg.9) or (749518.3.peg.1394 and 749518.3.peg.1395 and 749518.3.peg.1396 and 749518.3.peg.1946 and 749518.3.peg.1947 and 749518.3.peg.1948 and 749518.3.peg.1949 and 749518.3.peg.298) or (749518.3.peg.2021 and 749518.3.peg.2022 and 749518.3.peg.298) or 749518.3.peg.2182

101. L-methionyl-L-alanine transport via ABC system (METALAabc)
   ATP [cytosol] + H2O [cytosol] + L-methionyl-L-alanine [extracellular space] → ADP [cytosol] + H+ [cytosol] + L-methionyl-L-alanine [cytosol] + phosphate [cytosol]
   Genes: 749518.3.peg.1265 or (749518.3.peg.1701 and 749518.3.peg.727) or 749518.3.peg.1783 or (749518.3.peg.2125 and 749518.3.peg.2126 and 749518.3.peg.2127 and 749518.3.peg.2129 and 749518.3.peg.2130) or (749518.3.peg.2146 and 749518.3.peg.581) or 749518.3.peg.2183 or 749518.3.peg.2401 or (749518.3.peg.2806 and 749518.3.peg.2807) or (749518.3.peg.855 and 749518.3.peg.858 and 749518.3.peg.859 and 749518.3.peg.860)

102. D-methionine transport via ABC system (METDabc)
   ATP [cytosol] + H2O [cytosol] + D-Methionine [extracellular space] → ADP [cytosol] + H+ [cytosol] + D-Methionine [cytosol] + phosphate [cytosol]
   Genes: (749518.3.peg.1509 and 749518.3.peg.1510) or (749518.3.peg.2035 and 749518.3.peg.2036) or (749518.3.peg.2229 and 749518.3.peg.2230)

103. L-methionine S-oxide transport via ABC system (METSOX1abc)
   ATP [cytosol] + H2O [cytosol] + L-Methionine Sulfoxide [extracellular space] → ADP [cytosol] + H+ [cytosol] + L-Methionine Sulfoxide [cytosol] + phosphate [cytosol]
   Genes: (749518.3.peg.1509 and 749518.3.peg.1510) or (749518.3.peg.2035 and 749518.3.peg.2036) or (749518.3.peg.2229 and 749518.3.peg.2230)

104. L-methionine R-oxide transport via ABC system (METSOX2abc)
   ATP [cytosol] + H2O [cytosol] + L-methionine-R-sulfoxide [extracellular space] → ADP [cytosol] + H+ [cytosol] + L-methionine-R-sulfoxide [cytosol] + phosphate [cytosol]
   Genes: (749518.3.peg.1509 and 749518.3.peg.1510) or (749518.3.peg.2035 and 749518.3.peg.2036) or (749518.3.peg.2229 and 749518.3.peg.2230)

105. L-methionine transport via ABC system (METabc)
   ATP [cytosol] + H2O [cytosol] + L-methionine [extracellular space] → ADP [cytosol] + H+ [cytosol] + L-methionine [cytosol] + phosphate [cytosol]
   Genes: 749518.3.1509_25.peg or 749518.3.1578_28.peg or 749518.3.1579_27.peg or 749518.3.1580_26.peg or 749518.3.2034_23.peg or 749518.3.2036_25.peg or 749518.3.211_23.peg or 749518.3.2230_24.peg

106. Menaquinone Secretion/ Uptake (Menaquinone 8) (MK8t)
   Menaquinone 8 [cytosol] ⇌ Menaquinone 8 [extracellular space]

107. mannitol transport via PEP:Pyr PTS (MNLpts)
   D-Mannitol [extracellular space] + Phosphoenolpyruvate [cytosol] → D-Mannitol 1-phosphate [cytosol] + Pyruvate [cytosol]
   Genes: (749518.3.peg.298 and 749518.3.peg.737 and 749518.3.peg.738 and 749518.3.peg.740 and 749518.3.peg.742) or (749518.3.peg.298 and 749518.3.peg.738 and 749518.3.peg.740 and 749518.3.peg.742)

108. manganese transport via ABC system (MNabc), EC 3.6.3.35
   ATP [cytosol] + H2O [cytosol] + Mn2+ [extracellular space] → ADP [cytosol] + H+ [cytosol] + Mn2+ [cytosol] + phosphate [cytosol]
   Genes: (749518.3.peg.1503 and 749518.3.peg.1504 and 749518.3.peg.1505) or (749518.3.peg.3055 and 749518.3.peg.3056 and 749518.3.peg.3057)

109. manganese transport in via proton symport (MNt2)
   H+ [extracellular space] + Mn2+ [extracellular space] → H+ [cytosol] + Mn2+ [cytosol]
   Genes: 749518.3.peg.1178 or 749518.3.peg.724

110. Menaquinone 7 secretion (MQN7te)
   Menaquinone 7 [cytosol] → Menaquinone 7 [extracellular space]

111. Transport of Thf, Extracellular (MTHFTe)
   5-Methyltetrahydrofolate [cytosol] → 5-Methyltetrahydrofolate [extracellular space]

112. Nicotinic acid transport in via ABC transporter (NACabc)
   ATP [cytosol] + H2O [cytosol] + Nicotinate [extracellular space] → ADP [cytosol] + H+ [cytosol] + Nicotinate [cytosol] + phosphate [cytosol]
   Genes: 749518.3.885.peg

113. sodium transport out via proton antiport (NAt3)
   H+ [extracellular space] + Sodium [cytosol] → H+ [cytosol] + Sodium [extracellular space]
   Genes: 749518.3.peg.518 or 749518.3.peg.518 or 749518.3.peg.794

114. Transport of Ammonium ion (NH4tb), EC 3.2.1.18
   Ammonium [extracellular space] ⇌ Ammonium [cytosol]

115. NMN permease (NMNP)
   NMN [extracellular space] → NMN [cytosol]
   Genes: 749518.3.270_8.peg

116. O2 Transport (Diffusion) (O2t)
   O2 [extracellular space] ⇌ O2 [cytosol]

117. Lead (Pb+2) ABC transporter (PBt)
   ATP [cytosol] + H2O [cytosol] + Lead [cytosol] → ADP [cytosol] + H+ [cytosol] + Lead [extracellular space] + phosphate [cytosol]
   Genes: 749518.3.peg.2309 or 749518.3.peg.2870 or 749518.3.peg.48 or 749518.3.peg.823

118. phosphate transport via ABC system (PIabc), EC 3.6.3.27
   ATP [cytosol] + H2O [cytosol] + phosphate [extracellular space] → ADP [cytosol] + H+ [cytosol] + 2 phosphate [cytosol]
   Genes: (749518.3.peg.1293 and 749518.3.peg.1294 and 749518.3.peg.1295 and 749518.3.peg.1296 and 749518.3.peg.1297) or 749518.3.peg.1347

119. Transport of Orthophosphate (PIt6b), EC 3.2.1.18
   H+ [extracellular space] + phosphate [extracellular space] ⇌ H+ [cytosol] + phosphate [cytosol]
   Genes: 749518.3.peg.2554

120. Diphosphate export via proton symport (PPIt2e)
   H+ [cytosol] + Diphosphate [cytosol] → H+ [extracellular space] + Diphosphate [extracellular space]
   Genes: 749518.3.peg.2554

121. L-proline transport via ABC system (PROabc)
   ATP [cytosol] + H2O [cytosol] + L-proline [extracellular space] → ADP [cytosol] + H+ [cytosol] + phosphate [cytosol] + L-proline [cytosol]
   Genes: 749518.3.peg.2473 and 749518.3.peg.2474

122. Putrescine-ABC transport (PTRCabc), EC 3.6.3.31
   ATP [cytosol] + H2O [cytosol] + Putrescine [extracellular space] → ADP [cytosol] + H+ [cytosol] + phosphate [cytosol] + Putrescine [cytosol]
   Genes: (749518.3.peg.2331 and 749518.3.peg.2332 and 749518.3.peg.2333 and 749518.3.peg.2334) or (749518.3.peg.80 and 749518.3.peg.81 and 749518.3.peg.82 and 749518.3.peg.83)

123. Pyridoxamine transport via ECF transporter (PYDAMabc)
   ATP [cytosol] + H2O [cytosol] + Pyridoxamine [extracellular space] → ADP [cytosol] + H+ [cytosol] + phosphate [cytosol] + Pyridoxamine [cytosol]

124. Pyridoxine transport via ECF transporter (PYDXNabc)
   ATP [cytosol] + H2O [cytosol] + Pyridoxine [extracellular space] → ADP [cytosol] + H+ [cytosol] + phosphate [cytosol] + Pyridoxine [cytosol]

125. Pyridoxal transport via ECF transporter (PYDXabc)
   ATP [cytosol] + H2O [cytosol] + Pyridoxal [extracellular space] → ADP [cytosol] + H+ [cytosol] + phosphate [cytosol] + Pyridoxal [cytosol]

126. beta-glucuronidase reaction product export R406 (R406te)
   R406 [cytosol] → R406 [extracellular space]

127. R788 (Fostamatinib) transport in via proton symport (R788t2)
   H+ [extracellular space] + R788 (Fostamatinib) [extracellular space] → H+ [cytosol] + R788 (Fostamatinib) [cytosol]

128. riboflavin transport in via proton symport (RIBFLVt2)
   H+ [extracellular space] + Riboflavin [extracellular space] → H+ [cytosol] + Riboflavin [cytosol]
   Genes: 749518.3.peg.551

129. Postulated Transport Reaction (r1106)
   Riboflavin [extracellular space] ⇌ Riboflavin [cytosol]
   Genes: 749518.3.2900.peg

130. salicin transport via PEP:Pyr PTS (SALCpts)
   Phosphoenolpyruvate [cytosol] + Salicin [extracellular space] → Pyruvate [cytosol] + Salicin 6-phosphate [cytosol]
   Genes: (749518.3.peg.2287 and 749518.3.peg.298) or (749518.3.peg.2287 and 749518.3.peg.298) or (749518.3.peg.2287 and 749518.3.peg.298) or (749518.3.peg.298 and 749518.3.peg.486) or (749518.3.peg.298 and 749518.3.peg.486) or (749518.3.peg.298 and 749518.3.peg.486) or (749518.3.peg.298 and 749518.3.peg.819) or (749518.3.peg.298 and 749518.3.peg.819) or (749518.3.peg.298 and 749518.3.peg.819)

131. D sorbitol transport via PEPPyr PTS (SBTpts)
   Phosphoenolpyruvate [cytosol] + D-glucitol [extracellular space] → Pyruvate [cytosol] + D-Sorbitol 6-phosphate [cytosol]
   Genes: 749518.3.peg.2291 and 749518.3.peg.2757 and 749518.3.peg.2758 and 749518.3.peg.2759 and 749518.3.peg.298

132. L-serine reversible transport via proton symport (SERt2r)
   H+ [extracellular space] + L-serine [extracellular space] ⇌ H+ [cytosol] + L-serine [cytosol]
   Genes: 749518.3.peg.208

133. sulfate transport in via proton symport (SO4t2)
   H+ [extracellular space] + sulfate [extracellular space] ⇌ H+ [cytosol] + sulfate [cytosol]
   Genes: 749518.3.peg.32 or 749518.3.peg.869

134. spermidine transport via ABC system (SPMDabc), EC 3.6.3.31
   ATP [cytosol] + H2O [cytosol] + Spermidine [extracellular space] → ADP [cytosol] + H+ [cytosol] + phosphate [cytosol] + Spermidine [cytosol]
   Genes: (749518.3.peg.2331 and 749518.3.peg.2332 and 749518.3.peg.2333 and 749518.3.peg.2334) or (749518.3.peg.80 and 749518.3.peg.81 and 749518.3.peg.82 and 749518.3.peg.83)

135. succinate transport via proton symport (SUCCt2r)
   H+ [extracellular space] + Succinate [extracellular space] ⇌ H+ [cytosol] + Succinate [cytosol]

136. sucrose transport via PEP:Pyr PTS (SUCpts), EC 2.7.1.69
   Phosphoenolpyruvate [cytosol] + Sucrose [extracellular space] → Pyruvate [cytosol] + Sucrose 6-phosphate [cytosol]
   Genes: (749518.3.peg.1619 and 749518.3.peg.298) or (749518.3.peg.2561 and 749518.3.peg.298) or (749518.3.peg.298 and 749518.3.peg.492)

137. Tetrahydrofolate secretion (THFte)
   5,6,7,8-Tetrahydrofolate [cytosol] → 5,6,7,8-Tetrahydrofolate [extracellular space]

138. thiamine transport via ABC system (THMabc)
   ATP [cytosol] + H2O [cytosol] + Thiamin [extracellular space] → ADP [cytosol] + H+ [cytosol] + phosphate [cytosol] + Thiamin [cytosol]
   Genes: 749518.3.2171.peg

139. Thiamine Transport in via Proton Antiport (THMt3)
   H+ [cytosol] + Thiamin [extracellular space] ⇌ H+ [extracellular space] + Thiamin [cytosol]
   Genes: 749518.3.peg.137

140. Trimethylamine N-oxide transport via proton symport, reversible (TMAOt2r)
   H+ [extracellular space] + Trimethylamine N-oxide [extracellular space] ⇌ H+ [cytosol] + Trimethylamine N-oxide [cytosol]

141. Trimethylamine transport via proton symport, reversible (TMAt2r)
   H+ [extracellular space] + trimethylamine [extracellular space] ⇌ H+ [cytosol] + trimethylamine [cytosol]

142. trehalose transport via PEP:Pyr PTS (TREpts), EC 2.7.1.69
   Phosphoenolpyruvate [cytosol] + Trehalose [extracellular space] → Pyruvate [cytosol] + alpha,alpha-Trehalose 6-phosphate [cytosol]
   Genes: 749518.3.peg.2682 and 749518.3.peg.298

143. L-tryptophan reversible transport via proton symport (TRPt2r)
   H+ [extracellular space] + L-tryptophan [extracellular space] ⇌ H+ [cytosol] + L-tryptophan [cytosol]

144. Tyramine transport in via proton symport reversible (TYMt2r)
   H+ [extracellular space] + Tyramine [extracellular space] ⇌ H+ [cytosol] + Tyramine [cytosol]

145. L-tyrosine reversible transport via proton symport (TYRt2r)
   H+ [extracellular space] + L-tyrosine [extracellular space] ⇌ H+ [cytosol] + L-tyrosine [cytosol]
   Genes: 749518.3.2512.peg

146. uracil transport in via proton symport (URAt2)
   H+ [extracellular space] + uracil [extracellular space] → H+ [cytosol] + uracil [cytosol]
   Genes: 749518.3.peg.1331 or 749518.3.peg.137

147. L-valine reversible transport via proton symport (VALt2r)
   H+ [extracellular space] + L-valine [extracellular space] ⇌ H+ [cytosol] + L-valine [cytosol]
   Genes: 749518.3.peg.1904

148. L-Valine Transport in via Sodium Symport (VALt4)
   Sodium [extracellular space] + L-valine [extracellular space] → Sodium [cytosol] + L-valine [cytosol]
   Genes: 749518.3.1904_27.peg

149. xanthine transport in via proton symport (XANt2)
   H+ [extracellular space] + Xanthine [extracellular space] → H+ [cytosol] + Xanthine [cytosol]
   Genes: 749518.3.2566.peg or 749518.3.2647.peg

150. zinc transport via ABC system (ZNabc), EC 3.6.3.5
   ATP [cytosol] + H2O [cytosol] + Zinc [extracellular space] → ADP [cytosol] + H+ [cytosol] + phosphate [cytosol] + Zinc [cytosol]
   Genes: 749518.3.peg.1778 and 749518.3.peg.1779 and 749518.3.peg.1780

151. Major Facilitator (Mfs) Tcdb:2.A.18.6.3 (r1144)
   L-glutamate [extracellular space] + Sodium [extracellular space] → L-glutamate [cytosol] + Sodium [cytosol]
   Genes: 749518.3.peg.758

152. Major Facilitator(MFS) TCDB:2.A.1.14.6 (r2137)
   Chloride [extracellular space] ⇌ Chloride [cytosol]
   Genes: 749518.3.peg.2533

153. 7-Aminoclonazepam transport, reversible, hypothetical reaction (t7ACZP)
   7-Aminoclonazepam [extracellular space] ⇌ 7-Aminoclonazepam [cytosol]

154. 7-Amino Nitrozepam transport, reversible, hypothetical reaction (tANZP)
   7-Amino Nitrozepam [extracellular space] ⇌ 7-Amino Nitrozepam [cytosol]

155. Chloramphenicol transport, reversible, hypothetical reaction (tCAP)
   Chloramphenicol [extracellular space] ⇌ Chloramphenicol [cytosol]

156. Clonazepam transport, reversible, hypothetical reaction (tCZP)
   Clonazepam [extracellular space] ⇌ Clonazepam [cytosol]

157. Nitrosochloramphenicol transport, reversible, hypothetical reaction (tNCAP)
   Nitrosochloramphenicol [extracellular space] ⇌ Nitrosochloramphenicol [cytosol]

158. Nitrazepam transport, reversible, hypothetical reaction (tNZP)
   Nitrazepam, Benzalin, Neozepam [extracellular space] ⇌ Nitrazepam, Benzalin, Neozepam [cytosol]

159. Copper transport via ABC system (Cuabc), EC 3.6.3.4
   ATP [cytosol] + Cu2+ [extracellular space] + H2O [cytosol] → ADP [cytosol] + Cu2+ [cytosol] + H+ [cytosol] + phosphate [cytosol]
   Genes: 749518.3.peg.2309 or 749518.3.peg.2870 or 749518.3.peg.48 or 749518.3.peg.823

160. Copper export via ATPase (Cut1), EC 3.6.3, 3.6.3.4
   ATP [cytosol] + Cu2+ [cytosol] + H2O [cytosol] → ADP [cytosol] + Cu2+ [extracellular space] + H+ [cytosol] + phosphate [cytosol]
   Genes: 749518.3.peg.2309 or 749518.3.peg.2870 or 749518.3.peg.48 or 749518.3.peg.823

161. potassium transport via uniport reversible (facilitated diffusion) (Kt1r)
   potassium [extracellular space] ⇌ potassium [cytosol]

162. potassium proton antiporter irreversible (Kt3)
   H+ [extracellular space] + potassium [cytosol] → H+ [cytosol] + potassium [extracellular space]
   Genes: 749518.3.peg.2251 or 749518.3.peg.658 or 749518.3.peg.795

163. malate-H+/na1[c]-lactate antiporter (L_LACNa1t)
   2 H+ [extracellular space] + L-lactate [cytosol] + L-malate [extracellular space] + Sodium [cytosol] ⇌ 2 H+ [cytosol] + L-lactate [extracellular space] + L-malate [cytosol] + Sodium [extracellular space]
   Genes: 749518.3.peg.93

164. L-lactate reversible transport reversible (L_LACt)
   L-lactate [extracellular space] ⇌ L-lactate [cytosol]

165. L-lactate reversible transport in via proton symport irreversible (L_LACt2)
   H+ [extracellular space] + L-lactate [extracellular space] → H+ [cytosol] + L-lactate [cytosol]

166. Na+ lactate / malate H+ antiporter (MALLACDt)
   H+ [cytosol] + D-lactate [extracellular space] + L-malate [cytosol] + Sodium [extracellular space] ⇌ H+ [extracellular space] + D-lactate [cytosol] + L-malate [extracellular space] + Sodium [cytosol]
   Genes: 749518.3.peg.93

167. na1[c]/malate symporter (MALNAt)
   L-malate [extracellular space] + Sodium [extracellular space] ⇌ L-malate [cytosol] + Sodium [cytosol]
   Genes: 749518.3.peg.93

168. L-malate reversible transport via proton symport (MALt2r)
   H+ [extracellular space] + L-malate [extracellular space] ⇌ H+ [cytosol] + L-malate [cytosol]

169. magnesium transport via ABC system (MG2abc), EC 3.6.3.2
   ATP [cytosol] + H2O [cytosol] + magnesium [extracellular space] → ADP [cytosol] + H+ [cytosol] + magnesium [cytosol] + phosphate [cytosol]

170. magnesium transport in/out via permease (no H+) (MGt5)
   magnesium [cytosol] ⇌ magnesium [extracellular space]
   Genes: 749518.3.peg.994

171. D-ribose transport out via ABC system (RIBABCte)
   ATP [cytosol] + H2O [cytosol] + D-ribose [cytosol] → ADP [cytosol] + H+ [cytosol] + phosphate [cytosol] + D-ribose [extracellular space]
   Genes: 749518.3.peg.627

172. D-ribose transport via ABC system (RIBabc), EC 3.6.3.17
   ATP [cytosol] + H2O [cytosol] + D-ribose [extracellular space] → ADP [cytosol] + H+ [cytosol] + phosphate [cytosol] + D-ribose [cytosol]
   Genes: 749518.3.peg.627 and 749518.3.peg.628